MetaCyc:urea cycle in an organism or community that the file does not name
Subsystem of Model Exported from COBRA Toolbox (emilpaulitz/PCM), a genome-scale metabolic model of an organism or community that the file does not name. It holds 7 reactions and 5 genes.

1. rxn07456, EC 6.3.5.5
   2 Adenosine 5-triphosphate + Bicarbonate + Ammonia => 2 Adenosine 5-diphosphate + Orthophosphate + 2 H+, proton + Carbamoyl phosphate  (chloroplast)
   Genes: ATShahdara_1G36660

2. 2-(Nomega-L-arginino)succinate arginine-lyase (fumarate-forming) (reversible), EC 4.3.2.1
   L-Arginine + 2 H+, proton + Fumarate => N-(L-Arginino)succinate  (chloroplast)
   Genes: ATShahdara_5G19190

3. 2-(Nomega-L-arginino)succinate arginine-lyase (fumarate-forming), EC 4.3.2.1
   N-(L-Arginino)succinate => L-Arginine + 2 H+, proton + Fumarate  (chloroplast)
   Genes: ATShahdara_5G19190

4. Carbamoyl-phosphate:L-ornithine carbamoyltransferase, EC 2.1.3.3
   L-Ornithine + Carbamoyl phosphate => Orthophosphate + L-Citrulline  (chloroplast)
   Genes: ATShahdara_1G67520

5. Carbamoyl-phosphate:L-ornithine carbamoyltransferase (reversible), EC 2.1.3.3
   Orthophosphate + L-Citrulline => L-Ornithine + Carbamoyl phosphate  (chloroplast)
   Genes: ATShahdara_1G67520

6. L-Citrulline:L-aspartate ligase (AMP-forming), EC 6.3.4.5
   Adenosine 5-triphosphate + Aspartate + L-Citrulline => Adenosine 5-monophosphate + Diphosphate, Pyrophosphate + N-(L-Arginino)succinate  (chloroplast)
   Genes: ATShahdara_4G31750

7. rxn07456, EC 6.3.5.5
   2 Adenosine 5-triphosphate + Bicarbonate + Ammonia => 2 Adenosine 5-diphosphate + Orthophosphate + 2 H+, proton + Carbamoyl phosphate  (chloroplast)
   Genes: ATShahdara_3G36900